Fatty acid oxidation in Clostridium botulinum CB11 1 1
Subsystem of AGORA2 Clostridium botulinum CB11 1 1, a genome-scale metabolic model of Clostridium botulinum CB11 1 1, version 2.01. It holds 11 reactions and 11 genes.

reaction | equation | compartment | EC | gene rule | PMID
acetyl-CoA C-acyltransferase (butanoyl-CoA) (r) | Acetyl-CoA + Butanoyl-CoA <=> 3-Oxohexanoyl-CoA + Coenzyme A | cytosol | 2.3.1.16 | H350_RS0105645 or (H350_RS0105645 or WP_003374763.1) | -
acetyl-CoA C-acyltransferase (hexanoyl-CoA) (r) | Acetyl-CoA + Hexanoyl-CoA (n-C6:0CoA) <=> 3-Oxooctanoyl-CoA + Coenzyme A | cytosol | 2.3.1.16 | H350_RS0105645 | -
acetyl-CoA C-acyltransferase (octanoyl-CoA) (r) | Acetyl-CoA + Octanoyl-CoA (n-C8:0CoA) <=> 3-Oxodecanoyl-CoA + Coenzyme A | cytosol | 2.3.1.16 | H350_RS0105645 | -
acetyl-CoA C-acyltransferase (decanoyl-CoA) (r) | Acetyl-CoA + Decanoyl-CoA (n-C10:0CoA) <=> 3-Oxododecanoyl-CoA + Coenzyme A | cytosol | 2.3.1.16 | H350_RS0105645 | -
acetyl-CoA C-acyltransferase (dodecanoyl-CoA) (r) | Acetyl-CoA + Dodecanoyl-CoA (n-C12:0CoA) <=> 3-Oxotetradecanoyl-CoA + Coenzyme A | cytosol | 2.3.1.16 | H350_RS0105645 | -
acetyl-CoA C-acyltransferase (tetradecanoyl-CoA) (r) | Acetyl-CoA + Tetradecanoyl-CoA (n-C14:0CoA) <=> 3-oxopalmitoyl-CoA(4-) + Coenzyme A | cytosol | 2.3.1.16 | H350_RS0105645 | -
O-Acylcarnitine acylhydrolase | Water + O-Acylcarnitine <=> R total + L-Carnitine + proton | cytosol | - | WP_017825246.1 | -
Acetyl Coenzyme A Acp Transacylase | acyl carrier protein + Acetyl-CoA <=> Acetyl-ACP + Coenzyme A | cytosol | 2.3.1.38 | (H350_RS0109145 or H350_RS0112225) and unknown gene | -
(S)-3-Hydroxybutanoyl-CoA:NADP+ oxidoreductase | 3-Hydroxybutanoyl-CoA + Nicotinamide adenine dinucleotide phosphate <=> Acetoacetyl-CoA + 2 proton + Nicotinamide adenine dinucleotide phosphate - reduced | cytosol | - | H350_RS0106735 or WP_003369662.1 or WP_017825757.1 | -
Palmitoyl-CoA:retinol O-acyltransferase | O2 + Palmitoyl-CoA (n-C16:0CoA) + All-trans-Retinol => Retinyl Palmitate + Coenzyme A + Water | cytosol | - | WP_003374371.1 or H350_RS0110905 | -
(5-Glutamyl)-Peptide:Amino-Acid 5-Glutamyltransferase Arachidonic Acid Metabolism | Water + leukotriene C4(2-) <=> L-glutamate + Leukotriene D4 | cytosol | 3.4.19.14 | WP_012451144.1 | -